One subsystem of ecHuman-GEM-basic (HanhanXioyoge/ECOMAP), a genome-scale metabolic model of Homo sapiens: 5700 reactions and 648 genes (part 14 of 25).
The model file names no subsystems; reactions are grouped by the subsystem or pathway that their identifiers have in BiGG, VMH, KEGG or MetaCyc, so a group may be only a fragment of its pathway.

2732. MAR08513
   D-lactate [cytosol] + H+ [cytosol] -> D-lactate [mitochondria] + H+ [mitochondria]
   Genes: SLC16A1

2733. (reversible)
   D-lactate [mitochondria] + H+ [mitochondria] -> D-lactate [cytosol] + H+ [cytosol]
   Genes: SLC16A1

2734. MAR03946
   H2O2 [cytosol] <-> H2O2 [mitochondria]

2735. MAR03947
   H2O2 [cytosol] <-> H2O2 [peroxisome]

2736. MAR03948
   isopentenyl-pPP [cytosol] <-> isopentenyl-pPP [peroxisome]

2737. MAR03953
   6-phospho-D-gluconate [cytosol] <-> 6-phospho-D-gluconate [endoplasmic reticulum]

2738. MAR03954
   aminoacetone [mitochondria] -> aminoacetone [cytosol]

2739. Assumed Passive Diffusion into Extracellular Space
   aminoacetone [extracellular] <-> aminoacetone [cytosol]

2740. MAR03959
   O2- [cytosol] <-> O2- [extracellular]

2741. MAR03987
   chitobiose [extracellular] -> chitobiose [lysosome]

2742. MAR04062
   pyridoxal [cytosol] <-> pyridoxal [extracellular]

2743. MAR04063
   pyridoxal-phosphate [cytosol] <-> pyridoxal-phosphate [extracellular]

2744. MAR04205
   H+ [inner mitochondria] + thiamin-PP [cytosol] -> H+ [mitochondria] + thiamin-PP [mitochondria]

2745. MAR04249
   xanthurenate [cytosol] <-> xanthurenate [extracellular]

2746. MAR04266
   nicotinamide D-ribonucleotide [cytosol] <-> nicotinamide D-ribonucleotide [mitochondria]

2747. NADPH:NAD+ oxidoreductase, EC 1.6.1.1, 1.6.1.2
   H+ [inner mitochondria] + NADH [mitochondria] + NADP+ [mitochondria] -> H+ [mitochondria] + NAD+ [mitochondria] + NADPH [mitochondria]
   Genes: NNT

2748. MAR04274
   deamido-NAD [cytosol] <-> deamido-NAD [nucleus]

2749. MAR04277
   NH3 [cytosol] <-> NH3 [nucleus]

2750. MAR04312
   D-glucitol [cytosol] <-> D-glucitol [extracellular]
   Genes: ARCN1 or COPE or COPB1 or COPG2 or COPG1 or COPB2

2751. Phosphate Transport In/Out via Na+ Symporter
   1.5 Na+ [extracellular] + Pi [extracellular] -> 1.5 Na+ [cytosol] + Pi [cytosol]
   Genes: SLC20A1 or SLC20A2

2752. Phosphate Transport In/Out via Na+ Symporter (reversible)
   1.5 Na+ [cytosol] + Pi [cytosol] -> 1.5 Na+ [extracellular] + Pi [extracellular]
   Genes: SLC20A1 or SLC20A2

2753. MAR04432
   methylimidazoleacetic acid [cytosol] <-> methylimidazoleacetic acid [extracellular]

2754. Transport of 2-Methylcrotonoyl Coenzyme A into Cytosol
   tiglyl-CoA [mitochondria] <-> tiglyl-CoA [cytosol]
   Genes: DBI

2755. Transport of (R)-3-Hydroxybutanoyl Coenzyme A into Cytosol
   (R)-3-hydroxybutanoyl-CoA [mitochondria] <-> (R)-3-hydroxybutanoyl-CoA [cytosol]
   Genes: DBI

2756. Transport into Cytosol (Diffusion)
   Adipic Acid [peroxisome] <-> Adipic Acid [cytosol]

2757. Transport of Adipic Acid, Diffusion, EC 3.1.1.4
   Adipic Acid [cytosol] <-> Adipic Acid [extracellular]

2758. MAR04469
   hydroxypyruvate [cytosol] <-> hydroxypyruvate [peroxisome]

2759. Transport of Sebacoyl Carnitine into Cytosol
   Sebacoyl Carnitine [peroxisome] <-> Sebacoyl Carnitine [cytosol]
   Genes: SLC25A20

2760. Transport of Sebacoyl Carnitine
   Sebacoyl Carnitine [extracellular] <-> Sebacoyl Carnitine [cytosol]

2761. Transport of Dodecanedioic Acid by Diffusion
   Dodecanedioic Acid [peroxisome] <-> Dodecanedioic Acid [cytosol]

2762. Transport of Dodecanedioic Acid by FATP
   ATP [cytosol] + H2O [cytosol] + Dodecanedioic Acid [cytosol] -> ADP [cytosol] + H+ [cytosol] + Pi [cytosol] + Dodecanedioic Acid [extracellular]

2763. Transport of Dodecanedioic Acid by Diffusion
   Dodecanedioic Acid [cytosol] <-> Dodecanedioic Acid [extracellular]

2764. MAR04538
   4alpha-hydroxytetrahydrobiopterin [cytosol] <-> 4alpha-hydroxytetrahydrobiopterin [nucleus]

2765. Transport of 3-Hydroxytetradecenoyl Coenzyme A from Mitochondria into Cytosol
   3-Hydroxy Tetradecenoyl-7 Coenzyme A [mitochondria] <-> 3-Hydroxy Tetradecenoyl-7 Coenzyme A [cytosol]
   Genes: DBI

2766. Transport of 3-Hydroxytetradeca Dienoyl Coenzyme A from Mitochondria into Cytosol
   3-Hydroxy Trans5,8Tetradecadienoyl Coenzyme A [mitochondria] <-> 3-Hydroxy Trans5,8Tetradecadienoyl Coenzyme A [cytosol]
   Genes: DBI

2767. Transport of 3-Hydroxy Trans7, 10-Hexadecadienoylcoa from Mitochondria into Cytosol
   3-Hydroxy Trans7,10-Hexadecadienoyl Coenzyme A [mitochondria] <-> 3-Hydroxy Trans7,10-Hexadecadienoyl Coenzyme A [cytosol]
   Genes: DBI

2768. Transport of Succinyl Carnitine into Cytosol
   Succinyl Carnitine [peroxisome] <-> Succinyl Carnitine [cytosol]
   Genes: SLC25A20

2769. Transport of Succinyl Carnitine
   Succinyl Carnitine [extracellular] <-> Succinyl Carnitine [cytosol]

2770. Transport of Bytyrylcarnitine from Peroxisomes
   O-butanoylcarnitine [peroxisome] <-> O-butanoylcarnitine [cytosol]
   Genes: SLC25A20

2771. Transport of Bytyrylcarnitine into Mitochondrial Matrix
   O-butanoylcarnitine [cytosol] <-> O-butanoylcarnitine [mitochondria]
   Genes: SLC25A20

2772. Transport of Butyryl Carnitine, EC 1.1.1.62
   O-butanoylcarnitine [extracellular] <-> O-butanoylcarnitine [cytosol]

2773. MAR04684
   H+ [inner mitochondria] + phenylacetaldehyde [cytosol] -> H+ [mitochondria] + phenylacetaldehyde [mitochondria]

2774. Intracellular Transport of Pacald
   phenylacetaldehyde [cytosol] <-> phenylacetaldehyde [mitochondria]

2775. MAR04720
   pantetheine [cytosol] <-> pantetheine [mitochondria]

2776. MAR04721
   Na+ [extracellular] + pantothenate [extracellular] -> Na+ [cytosol] + pantothenate [cytosol]
   Genes: SLC5A6

2777. Transport of (R)-Pantothenate
   pantothenate [extracellular] <-> pantothenate [cytosol]

2778. Transport of Hexanoylcarnitine into Cytosol
   Hexanoyl Carnitine [peroxisome] <-> Hexanoyl Carnitine [cytosol]
   Genes: SLC25A20

2779. Transport of Hexanoyl Carnitine
   Hexanoyl Carnitine [extracellular] <-> Hexanoyl Carnitine [cytosol]

2780. Transport of Adipoyl Carnitine into Cytosol
   Adipoyl Carnitine [peroxisome] <-> Adipoyl Carnitine [cytosol]
   Genes: SLC25A20

2781. Transport of Adipoyl Carnitine
   Adipoyl Carnitine [extracellular] <-> Adipoyl Carnitine [cytosol]

2782. MAR04729
   N-pantothenoylcysteine [cytosol] <-> N-pantothenoylcysteine [mitochondria]

2783. MAR04754
   protoporphyrinogen [cytosol] -> protoporphyrinogen [mitochondria]
   Genes: ABCB6

2784. MAR04756
   protoporphyrin [cytosol] <-> protoporphyrin [mitochondria]
   Genes: ABCB6

2785. MAR04760
   heme [cytosol] <-> heme [mitochondria]
   Genes: ABCB6

2786. Transport of Docosapentenoylcoa into Peroxisomes.
   (4Z,7Z,10Z,13Z,16Z)-docosapentaenoyl-CoA [cytosol] + ATP [cytosol] + H2O [cytosol] -> (4Z,7Z,10Z,13Z,16Z)-docosapentaenoyl-CoA [peroxisome] + ADP [cytosol] + H+ [cytosol] + Pi [cytosol]
   Genes: ABCD1 and ABCD2

2787. Transport of Docosanedioic Acid by Diffusion
   Docosanedioicacid [endoplasmic reticulum] <-> Docosanedioicacid [cytosol]

2788. Excretion of Docosanedioic Acid
   Docosanedioicacid [cytosol] <-> Docosanedioicacid [extracellular]

2789. Transport of Behenoylcoa into Peroxisomes
   ATP [cytosol] + docosanoyl-CoA [cytosol] + H2O [cytosol] -> ADP [cytosol] + docosanoyl-CoA [peroxisome] + H+ [cytosol] + Pi [cytosol]
   Genes: ABCD1 and ABCD2

2790. MAR04843
   GDP [cytosol] + GTP [mitochondria] -> GDP [mitochondria] + GTP [cytosol]
   Genes: ALDH3A1 or ALDH3B2 or ALDH1A3

2791. (reversible)
   GDP [mitochondria] + GTP [cytosol] -> GDP [cytosol] + GTP [mitochondria]
   Genes: ALDH3A1 or ALDH3B2 or ALDH1A3

2792. MAR04846
   AMP [cytosol] + ATP [endoplasmic reticulum] -> AMP [endoplasmic reticulum] + ATP [cytosol]

2793. (reversible)
   AMP [endoplasmic reticulum] + ATP [cytosol] -> AMP [cytosol] + ATP [endoplasmic reticulum]

2794. MAR04847
   adenine [cytosol] <-> adenine [extracellular]
   Genes: SLC29A2

2795. MAR04848
   hypoxanthine [cytosol] <-> hypoxanthine [extracellular]
   Genes: SLC29A2

2796. MAR04850
   dUMP [mitochondria] -> dUMP [cytosol]

2797. MAR07859
   dUMP [cytosol] <-> dUMP [nucleus]

2798. alpha-D-Glucose 6-phosphate ketol-isomerase
   glucose-6-phosphate [cytosol] <-> glucose-6-phosphate [endoplasmic reticulum]
   Genes: SLC37A4

2799. MAR04873
   NH3 [cytosol] <-> NH3 [extracellular]
   Genes: RHAG

2800. MAR04874
   NH3 [cytosol] <-> NH3 [mitochondria]

2801. MAR04876
   ribose-5-phosphate [cytosol] <-> ribose-5-phosphate [endoplasmic reticulum]

2802. MAR04877
   ribulose-5-phosphate [cytosol] <-> ribulose-5-phosphate [endoplasmic reticulum]

2803. MAR04882
   uracil [cytosol] <-> uracil [extracellular]
   Genes: SLC29A2

2804. MAR04883
   H2O [cytosol] <-> H2O [endoplasmic reticulum]

2805. MAR04885
   H2O [cytosol] <-> H2O [extracellular]
   Genes: AQP6 or SLC5A1 or AQP8 or AQP10 or AQP5 or AQP7 or AQP3 or AQP2 or AQP4 or AQP1

2806. MAR04887
   H2O [cytosol] -> H2O [lysosome]

2807. MAR04888
   H2O [cytosol] <-> H2O [mitochondria]
   Genes: AQP8

2808. MAR04890
   H2O [cytosol] <-> H2O [peroxisome]

2809. MAR04892
   H2O [cytosol] <-> H2O [Golgi apparatus]

2810. MAR04893
   H2O [cytosol] <-> H2O [nucleus]

2811. MAR04894
   O2 [cytosol] <-> O2 [endoplasmic reticulum]

2812. MAR04896
   O2 [cytosol] <-> O2 [extracellular]

2813. MAR04898
   O2 [cytosol] <-> O2 [mitochondria]

2814. MAR04900
   O2 [cytosol] <-> O2 [peroxisome]

2815. MAR04904
   O2 [cytosol] <-> O2 [nucleus]

2816. MAR04905
   ATP [cytosol] + Pi [mitochondria] -> ATP [mitochondria] + Pi [cytosol]

2817. ATP:ADP phosphatransferase
   ADP [endoplasmic reticulum] + ATP [cytosol] -> ADP [cytosol] + ATP [endoplasmic reticulum]
   Genes: NME3 or NME4 or NME7 or AK9 or NME6 or NME1 or NME2

2818. ATP:ADP phosphatransferase
   ADP [lysosome] + ATP [cytosol] -> ADP [cytosol] + ATP [lysosome]
   Genes: NME3 or NME4 or NME7 or AK9 or NME6 or NME1 or NME2

2819. ATP:ADP phosphatransferase
   ADP [cytosol] + ATP [peroxisome] -> ADP [peroxisome] + ATP [cytosol]
   Genes: NME3 or NME4 or NME7 or AK9 or NME6 or NME1 or NME2

2820. ATP:ADP phosphatransferase (reversible)
   ADP [peroxisome] + ATP [cytosol] -> ADP [cytosol] + ATP [peroxisome]
   Genes: NME3 or NME4 or NME7 or AK9 or NME6 or NME1 or NME2

2821. MAR04910
   3 Na+ [extracellular] + Pi [extracellular] -> 3 Na+ [cytosol] + Pi [cytosol]
   Genes: SLC17A2 or SLC17A3 or SLC17A1 or SLC34A1 or SLC17A4 or SLC34A2

2822. MAR04912
   2 Na+ [extracellular] + Pi [extracellular] -> 2 Na+ [cytosol] + Pi [cytosol]
   Genes: SLC20A1 or SLC20A2 or SLC34A3

2823. MAR04913
   CoA [cytosol] <-> CoA [endoplasmic reticulum]

2824. MAR04914
   CoA [cytosol] <-> CoA [mitochondria]
   Genes: SLC25A16 or SLC25A42

2825. MAR04915
   CoA [cytosol] <-> CoA [peroxisome]

2826. MAR04916
   CoA [cytosol] <-> CoA [nucleus]

2827. MAR04917
   CO2 [cytosol] <-> CO2 [endoplasmic reticulum]

2828. MAR04919
   CO2 [cytosol] <-> CO2 [extracellular]

2829. MAR04922
   CO2 [cytosol] <-> CO2 [mitochondria]

2830. MAR04924
   CO2 [cytosol] <-> CO2 [peroxisome]

2831. MAR04938
   3 Na+ [extracellular] + succinate [extracellular] -> 3 Na+ [cytosol] + succinate [cytosol]
   Genes: SLC13A3

2832. MAR04939
   2 Na+ [extracellular] + succinate [extracellular] -> 2 Na+ [cytosol] + succinate [cytosol]
   Genes: SLC13A2

2833. MAR04941
   CMP [cytosol] <-> CMP [endoplasmic reticulum]

2834. MAR04945
   formyl-CoA [cytosol] <-> formyl-CoA [peroxisome]

2835. MAR04947
   UTP [cytosol] <-> UTP [extracellular]

2836. MAR04948
   acetaldehyde [cytosol] <-> acetaldehyde [extracellular]

2837. MAR04955
   disialyl-T antigen [Golgi apparatus] -> disialyl-T antigen [cytosol]

2838. MAR07173
   disialyl-T antigen [cytosol] <-> disialyl-T antigen [extracellular]

2839. MAR04961
   N-acetylglucosamine [lysosome] <-> N-acetylglucosamine [endoplasmic reticulum]

2840. MAR04960
   N-acetylglucosamine [cytosol] <-> N-acetylglucosamine [endoplasmic reticulum]

2841. MAR04962
   N-acetylglucosamine [lysosome] -> N-acetylglucosamine [cytosol]

2842. MAR04969
   nicotinamide [cytosol] <-> nicotinamide [extracellular]

2843. MAR04979
   thymine [cytosol] -> thymine [mitochondria]

2844. MAR04980
   thymine [cytosol] <-> thymine [extracellular]
   Genes: SLC29A2

2845. MAR04982
   sarcosine [cytosol] <-> sarcosine [extracellular]

2846. MAR04985
   guanine [cytosol] <-> guanine [extracellular]
   Genes: SLC29A2

2847. MAR04990
   H2S [cytosol] <-> H2S [extracellular]

2848. MAR04993
   pyridoxine [cytosol] <-> pyridoxine [extracellular]

2849. MAR04994
   spermidine [cytosol] <-> spermidine [extracellular]
   Genes: SLC22A1

2850. MAR04996
   glucosamine [extracellular] -> glucosamine [cytosol]
   Genes: SLC2A1 or SLC2A2 or SLC2A4

2851. MAR04998
   dGMP [mitochondria] -> dGMP [cytosol]

2852. MAR13085
   dGMP [cytosol] <-> dGMP [nucleus]

2853. MAR05000
   ethanol [cytosol] <-> ethanol [extracellular]

2854. MAR05002
   ribitol [cytosol] <-> ribitol [extracellular]

2855. MAR05009
   NO [cytosol] <-> NO [extracellular]

2856. MAR05010
   pyridoxamine [cytosol] <-> pyridoxamine [extracellular]

2857. MAR05011
   methylglyoxal [cytosol] <-> methylglyoxal [extracellular]

2858. MAR05012
   N-acetyl-D-mannosamine [endoplasmic reticulum] -> N-acetyl-D-mannosamine [extracellular]

2859. MAR05014
   dihydrothymine [mitochondria] -> dihydrothymine [cytosol]

2860. Transport of 5, 6-Dihydrothymine, Sodium Symport, EC 3.1.1.4
   dihydrothymine [cytosol] + Na+ [cytosol] -> dihydrothymine [extracellular] + Na+ [extracellular]

2861. Transport of 5, 6-Dihydrothymine, Sodium Symport (reversible), EC 3.1.1.4
   dihydrothymine [extracellular] + Na+ [extracellular] -> dihydrothymine [cytosol] + Na+ [cytosol]

2862. Transport of 5, 6-Dihydrothymine, Diffusion, EC 3.1.1.4
   dihydrothymine [cytosol] <-> dihydrothymine [extracellular]

2863. MAR05020
   D-3-amino-isobutanoate [cytosol] -> D-3-amino-isobutanoate [extracellular]

2864. MAR05022
   NH4+ [cytosol] <-> NH4+ [mitochondria]
   Genes: RHAG or RHBG or RHCG

2865. MAR05023
   NH4+ [cytosol] <-> NH4+ [extracellular]
   Genes: RHAG

2866. MAR05036
   guanosine [mitochondria] -> guanosine [cytosol]
   Genes: SLC29A1

2867. MAR05037
   guanosine [cytosol] <-> guanosine [extracellular]
   Genes: SLC29A1 or SLC29A2

2868. MAR05129
   guanosine [extracellular] + Na+ [extracellular] -> guanosine [cytosol] + Na+ [cytosol]
   Genes: SLC28A2 or SLC28A3

2869. MAR07729
   guanosine [cytosol] <-> guanosine [lysosome]
   Genes: SLC29A3

2870. Guanosine Transport in via Proton Symport Reversible (reversible)
   guanosine [cytosol] + H+ [cytosol] -> guanosine [extracellular] + H+ [extracellular]
   Genes: SLC28A3

2871. MAR06360
   guanosine [extracellular] + 2 Na+ [extracellular] -> guanosine [cytosol] + 2 Na+ [cytosol]
   Genes: SLC28A3

2872. Guanosine Transport in via Proton Symport Reversible
   guanosine [extracellular] + H+ [extracellular] -> guanosine [cytosol] + H+ [cytosol]
   Genes: SLC28A3

2873. MAR05043
   H+ [inner mitochondria] + Pi [cytosol] -> H+ [mitochondria] + Pi [mitochondria]
   Genes: SLC25A3

2874. MAR05047
   Pi [lysosome] -> Pi [cytosol]
   Genes: SLC25A19

2875. MAR05048
   arginine [lysosome] -> arginine [cytosol]
   Genes: SLC36A1

2876. MAR05049
   asparagine [lysosome] -> asparagine [cytosol]
   Genes: SLC36A1

2877. MAR05050
   aspartate [lysosome] -> aspartate [cytosol]
   Genes: SLC36A1

2878. MAR05051
   cysteine [lysosome] -> cysteine [cytosol]
   Genes: SLC36A1

2879. MAR05052
   glutamine [lysosome] -> glutamine [cytosol]
   Genes: SLC36A1

2880. MAR05054
   histidine [lysosome] -> histidine [cytosol]
   Genes: SLC36A1

2881. MAR05055
   leucine [lysosome] -> leucine [cytosol]
   Genes: SLC36A1

2882. MAR05056
   lysine [lysosome] -> lysine [cytosol]
   Genes: SLC36A1

2883. MAR05057
   methionine [lysosome] -> methionine [cytosol]
   Genes: SLC36A1

2884. MAR05058
   phenylalanine [lysosome] -> phenylalanine [cytosol]
   Genes: SLC36A1

2885. MAR05060
   serine [lysosome] -> serine [cytosol]
   Genes: SLC36A1

2886. MAR05061
   tryptophan [lysosome] -> tryptophan [cytosol]
   Genes: SLC36A1

2887. MAR05062
   tyrosine [lysosome] -> tyrosine [cytosol]
   Genes: OCA2 or SLC36A1

2888. MAR05063
   valine [lysosome] -> valine [cytosol]
   Genes: SLC36A1

2889. MAR05065
   isoleucine [lysosome] -> isoleucine [cytosol]
   Genes: SLC36A1

2890. MAR05066
   threonine [lysosome] -> threonine [cytosol]
   Genes: SLC36A1

2891. MAR05067
   glutamate [lysosome] -> glutamate [cytosol]
   Genes: SLC36A1

2892. Transport of Dodecanedioyl Carnitine into Cytosol
   Dodecanedioyl Carnitine [peroxisome] <-> Dodecanedioyl Carnitine [cytosol]
   Genes: SLC25A20

2893. Transport of Dodecanedioyl Carnitine
   Dodecanedioyl Carnitine [extracellular] <-> Dodecanedioyl Carnitine [cytosol]

2894. MAR05198
   albumin [cytosol] <-> albumin [extracellular]

2895. MAR05197
   albumin [extracellular] -> albumin [lysosome]

2896. MAR05200
   antichymotrypsin [cytosol] <-> antichymotrypsin [extracellular]

2897. MAR05199
   antichymotrypsin [extracellular] -> antichymotrypsin [lysosome]

2898. MAR05202
   antitrypsin [cytosol] <-> antitrypsin [extracellular]

2899. MAR05201
   antitrypsin [extracellular] -> antitrypsin [lysosome]

2900. MAR05205
   apoA1 [cytosol] -> apoA1 [endoplasmic reticulum]

2901. MAR05206
   apoA1 [cytosol] <-> apoA1 [extracellular]

2902. MAR05204
   apoA1 [extracellular] -> apoA1 [lysosome]

2903. MAR05213
   fibrinogen [cytosol] <-> fibrinogen [extracellular]

2904. MAR05212
   fibrinogen [extracellular] -> fibrinogen [lysosome]

2905. MAR05215
   haptoglobin [cytosol] <-> haptoglobin [extracellular]

2906. MAR05214
   haptoglobin [extracellular] -> haptoglobin [lysosome]

2907. MAR05216
   plasminogen [cytosol] <-> plasminogen [extracellular]

2908. MAR05217
   plasminogen [extracellular] -> plasminogen [lysosome]

2909. MAR05219
   prothrombin [cytosol] <-> prothrombin [extracellular]

2910. MAR05218
   prothrombin [extracellular] -> prothrombin [lysosome]

2911. MAR05221
   MAM00186c [cytosol] <-> MAM00186e [extracellular]

2912. MAR05220
   MAM00186e [extracellular] -> MAM00186l [lysosome]

2913. MAR05222
   mitoApo-[ACP] [cytosol] -> mitoApo-[ACP] [mitochondria]

2914. MAR05225
   STAR [mitochondria] -> STAR [cytosol]

2915. MAR05224
   STAR [cytosol] -> STAR [lysosome]

2916. MAR05226
   GM2A [cytosol] -> GM2A [lysosome]

2917. MAR05228
   apocytochrome-C [cytosol] -> apocytochrome-C [lysosome]

2918. MAR05230
   LPL [cytosol] -> LPL [lysosome]

2919. MAR05231
   LPL [cytosol] <-> LPL [extracellular]

2920. MAR05232
   HDL remnant [extracellular] -> HDL remnant [lysosome]

2921. MAR05236
   HDL [endoplasmic reticulum] -> HDL [extracellular]

2922. MAR05237
   LDL remnant [extracellular] -> LDL remnant [lysosome]

2923. MAR05240
   LDL [endoplasmic reticulum] -> LDL [extracellular]

2924. MAR05241
   VLDL remnant [extracellular] -> VLDL remnant [lysosome]
   Genes: LDLR

2925. MAR05245
   VLDL [endoplasmic reticulum] -> VLDL [extracellular]

2926. MAR05246
   chylomicron remnant [extracellular] -> chylomicron remnant [lysosome]
   Genes: LDLR

2927. MAR05250
   PI pool [lysosome] -> PI pool [endoplasmic reticulum]

2928. MAR00467
   PI pool [cytosol] <-> PI pool [endoplasmic reticulum]

2929. MAR05251
   PC-LD pool [lysosome] -> PC-LD pool [endoplasmic reticulum]

2930. MAR05252
   PE-LD pool [lysosome] -> PE-LD pool [endoplasmic reticulum]

2931. MAR00464
   PE-LD pool [cytosol] <-> PE-LD pool [endoplasmic reticulum]

2932. Transport of Lysophosphatidylethanolamine
   2 PE-LD pool [cytosol] <-> 2 PE-LD pool [endoplasmic reticulum]
   Genes: FABP1

2933. MAR05253
   PS-LD pool [lysosome] -> PS-LD pool [endoplasmic reticulum]

2934. MAR00466
   PS-LD pool [cytosol] <-> PS-LD pool [endoplasmic reticulum]

2935. MAR05255
   2-lysolecithin pool [lysosome] -> 2-lysolecithin pool [endoplasmic reticulum]

2936. MAR05296
   methanol [cytosol] <-> methanol [extracellular]

2937. MAR05303
   ATP [cytosol] <-> ATP [extracellular]

2938. MAR05304
   dTMP [cytosol] <-> dTMP [mitochondria]

2939. MAR05342
   H+ [cytosol] + Pi [cytosol] -> H+ [endoplasmic reticulum] + Pi [endoplasmic reticulum]
   Genes: SLC17A7 or SLC17A3

2940. (reversible)
   H+ [endoplasmic reticulum] + Pi [endoplasmic reticulum] -> H+ [cytosol] + Pi [cytosol]
   Genes: SLC17A7 or SLC17A3

2941. MAR05344
   H+ [cytosol] + Pi [cytosol] -> H+ [peroxisome] + Pi [peroxisome]

2942. (reversible)
   H+ [peroxisome] + Pi [peroxisome] -> H+ [cytosol] + Pi [cytosol]

2943. MAR05346
   PPi [cytosol] <-> PPi [peroxisome]

2944. MAR05347
   PPi [cytosol] <-> PPi [endoplasmic reticulum]

2945. MAR05354
   CDP-choline [cytosol] <-> CDP-choline [endoplasmic reticulum]

2946. MAR05413
   H+ [extracellular] + Pi [extracellular] -> H+ [cytosol] + Pi [cytosol]
   Genes: SLC20A1 or SLC20A2

2947. MAR05422
   PPi [cytosol] <-> PPi [nucleus]

2948. MAR05423
   CTP [cytosol] <-> CTP [nucleus]

2949. MAR05430
   H+ [cytosol] + Na+ [extracellular] -> H+ [extracellular] + Na+ [cytosol]
   Genes: SLC9A3 or SLC9A1 or SLC9A2 or SLC9A5 or SLC9A4 or SLC9A9

2950. MAR05433
   K+ [cytosol] -> K+ [extracellular]
   Genes: (ABCC8 and KCNJ8) or (ABCC9 and KCNJ8) or (ABCC8 and KCNJ11) or (ABCC9 and KCNJ11)

2951. MAR05453
   Na+ [cytosol] <-> Na+ [peroxisome]

2952. MAR05993
   citrate [extracellular] + H+ [extracellular] -> citrate [cytosol] + H+ [cytosol]

2953. MAR05994
   citrate [extracellular] + Na+ [extracellular] -> citrate [cytosol] + Na+ [cytosol]
   Genes: SLC13A2 or SLC13A5

2954. MAR05995
   citrate [extracellular] + 2 Na+ [extracellular] -> citrate [cytosol] + 2 Na+ [cytosol]
   Genes: SLC13A2

2955. MAR05996
   citrate [extracellular] + 3 Na+ [extracellular] -> citrate [cytosol] + 3 Na+ [cytosol]
   Genes: SLC7A6 or SLC13A3

2956. MAR05997
   citrate [extracellular] + 4 Na+ [extracellular] -> citrate [cytosol] + 4 Na+ [cytosol]
   Genes: SLC13A5

2957. MAR06057
   Na+ [extracellular] + Pi [extracellular] -> Na+ [cytosol] + Pi [cytosol]
   Genes: SLC17A1

2958. ATP:ADP phosphatransferase
   ADP [cytosol] + ATP [mitochondria] -> ADP [mitochondria] + ATP [cytosol]
   Genes: SLC25A5 or SLC25A4 or SLC25A6

2959. ATP:ADP phosphatransferase (reversible)
   ADP [mitochondria] + ATP [cytosol] -> ADP [cytosol] + ATP [mitochondria]
   Genes: SLC25A5 or SLC25A4 or SLC25A6

2960. MAR06338
   ATP [mitochondria] + dATP [cytosol] -> ATP [cytosol] + dATP [mitochondria]
   Genes: SLC25A19

2961. MAR06339
   ATP [mitochondria] + dGTP [cytosol] -> ATP [cytosol] + dGTP [mitochondria]
   Genes: SLC25A19

2962. MAR06340
   ATP [mitochondria] + dUTP [cytosol] -> ATP [cytosol] + dUTP [mitochondria]
   Genes: SLC25A19

2963. MAR06341
   ADP [mitochondria] + dATP [cytosol] -> ADP [cytosol] + dATP [mitochondria]
   Genes: SLC25A19

2964. MAR06342
   ADP [mitochondria] + dGTP [cytosol] -> ADP [cytosol] + dGTP [mitochondria]
   Genes: SLC25A19

2965. MAR06343
   ADP [mitochondria] + dUTP [cytosol] -> ADP [cytosol] + dUTP [mitochondria]
   Genes: SLC25A19

2966. MAR06386
   glucose-6-phosphate [cytosol] + Pi [endoplasmic reticulum] -> glucose-6-phosphate [endoplasmic reticulum] + Pi [cytosol]
   Genes: SLC37A4

2967. MAR06387
   Na+ [cytosol] + Pi [cytosol] -> Na+ [endoplasmic reticulum] + Pi [endoplasmic reticulum]

2968. (reversible)
   Na+ [endoplasmic reticulum] + Pi [endoplasmic reticulum] -> Na+ [cytosol] + Pi [cytosol]

2969. MAR06388
   Pi [endoplasmic reticulum] + PPi [cytosol] -> Pi [cytosol] + PPi [endoplasmic reticulum]

2970. (reversible)
   Pi [cytosol] + PPi [endoplasmic reticulum] -> Pi [endoplasmic reticulum] + PPi [cytosol]

2971. MAR06424
   alpha-tocotrienol [cytosol] <-> alpha-tocotrienol [extracellular]

2972. MAR06425
   alpha-tocotrienol [cytosol] <-> alpha-tocotrienol [endoplasmic reticulum]

2973. MAR06430
   13-carboxy-alpha-tocotrienol [endoplasmic reticulum] -> 13-carboxy-alpha-tocotrienol [cytosol]

2974. MAR06431
   13-carboxy-alpha-tocotrienol [cytosol] -> 13-carboxy-alpha-tocotrienol [mitochondria]

2975. MAR06438
   3-carboxy-alpha-chromanol [cytosol] <-> 3-carboxy-alpha-chromanol [mitochondria]

2976. MAR06439
   gamma-tocotrienol [extracellular] -> gamma-tocotrienol [cytosol]

2977. MAR06440
   gamma-tocotrienol [cytosol] <-> gamma-tocotrienol [endoplasmic reticulum]

2978. MAR06445
   13-carboxy-gamma-tocotrienol [endoplasmic reticulum] -> 13-carboxy-gamma-tocotrienol [cytosol]

2979. MAR06446
   13-carboxy-gamma-tocotrienol [cytosol] -> 13-carboxy-gamma-tocotrienol [mitochondria]

2980. MAR06454
   gamma-carboxyethyl-hydroxychroman [mitochondria] -> gamma-carboxyethyl-hydroxychroman [cytosol]

2981. MAR06462
   gamma-tocopherol [cytosol] <-> gamma-tocopherol [extracellular]

2982. MAR06463
   gamma-tocopherol [cytosol] <-> gamma-tocopherol [endoplasmic reticulum]

2983. MAR06468
   13-carboxy-gamma-tocopherol [cytosol] <-> 13-carboxy-gamma-tocopherol [endoplasmic reticulum]

2984. MAR06469
   13-carboxy-gamma-tocopherol [cytosol] -> 13-carboxy-gamma-tocopherol [mitochondria]

2985. MAR06474
   alpha-tocopherol [cytosol] <-> alpha-tocopherol [extracellular]
   Genes: NPC1L1 and SCARB1

2986. MAR06475
   alpha-tocopherol [cytosol] <-> alpha-tocopherol [endoplasmic reticulum]

2987. MAR06480
   13-carboxy-alpha-tocopherol [endoplasmic reticulum] -> 13-carboxy-alpha-tocopherol [cytosol]

2988. MAR06481
   13-carboxy-alpha-tocopherol [cytosol] -> 13-carboxy-alpha-tocopherol [mitochondria]

2989. Transport of Glutaryl Coenzyme A from Mitochondria into Cytosol
   glutaryl-CoA [mitochondria] <-> glutaryl-CoA [cytosol]
   Genes: DBI

2990. Transport of (S)-3-Hydroxydecanoyl Coenzyme A from Mitochondria into the Cytosol
   (S)-hydroxydecanoyl-CoA [mitochondria] <-> (S)-hydroxydecanoyl-CoA [cytosol]
   Genes: DBI

2991. Transport of (S)-3-Hydroxydodecanoyl Coenzyme A from Mitochondria into the Cytosol
   (S)-3-hydroxydodecanoyl-CoA [mitochondria] <-> (S)-3-hydroxydodecanoyl-CoA [cytosol]
   Genes: DBI

2992. Transport of 3-Hydroxyhexadecanoylcoa from Mitochondria into the Cytosol
   3-Hydroxyhexadecanoyl Coenzyme A [mitochondria] <-> 3-Hydroxyhexadecanoyl Coenzyme A [cytosol]
   Genes: DBI

2993. Transport of 3-Hydroxyhexadecenoylcoa from Mitochondria into the Cytosol
   3-Hydroxyhexadecenoyl Coenzyme A [mitochondria] <-> 3-Hydroxyhexadecenoyl Coenzyme A [cytosol]
   Genes: DBI

2994. Transport of Hexadecanedioc Acid by Diffusion
   Hexadecanediocacid [cytosol] <-> Hexadecanediocacid [endoplasmic reticulum]

2995. Transport of Hexadecanedioyl Coa
   Hexadecanedioyl Coenzyme A [endoplasmic reticulum] <-> Hexadecanedioyl Coenzyme A [cytosol]
   Genes: DBI

2996. Transport of Hexadecanedioyl Coa
   Hexadecanedioyl Coenzyme A [endoplasmic reticulum] -> Hexadecanedioyl Coenzyme A [peroxisome]
   Genes: DBI

2997. Transport of 3-Hydroxyisovalerylcoa from Mitochondria into the Cytosol
   3-Hydroxyisovaleryl Coenzyme A [mitochondria] <-> 3-Hydroxyisovaleryl Coenzyme A [cytosol]
   Genes: DBI

2998. MAR06512
   FAD [cytosol] <-> FAD [extracellular]
   Genes: MTREX or PHPT1 or MTMR1 or PLPP1 or TRNT1 or MTMR2 or SGPP1 or MTMR6 or PLPP2 or PLPP3 or SGPP2

2999. MAR06513
   FAD [mitochondria] + FADH2 [cytosol] -> FAD [cytosol] + FADH2 [mitochondria]

3000. (reversible)
   FAD [cytosol] + FADH2 [mitochondria] -> FAD [mitochondria] + FADH2 [cytosol]

3001. MAR06516
   hydrogen-cyanide [cytosol] <-> hydrogen-cyanide [extracellular]

3002. MAR06517
   hydrogen-cyanide [cytosol] <-> hydrogen-cyanide [mitochondria]

3003. Transport of (S)-3-Hydroxyoctadecanoyl Coenzyme A from Mitochondria into the Cytosol
   (S)-3-Hydroxyoctadecanoyl Coenzyme A [mitochondria] <-> (S)-3-Hydroxyoctadecanoyl Coenzyme A [cytosol]
   Genes: DBI

3004. MAR06578
   ATP [cytosol] <-> ATP [Golgi apparatus]
   Genes: ARCN1 or COPE or COPB1 or COPG2 or COPG1 or COPB2

3005. Transport of (S)-3-Hydroxytetradecanoyl Coenzyme A from Mitochondria into the Cytosol
   (S)-3-hydroxytetradecanoyl-CoA [mitochondria] <-> (S)-3-hydroxytetradecanoyl-CoA [cytosol]
   Genes: DBI

3006. Transport of Isovaleryl Coenzyme A from Mitochondria into Cytosol
   isovaleryl-CoA [mitochondria] -> isovaleryl-CoA [cytosol]
   Genes: DBI

3007. Transport of Nervonylcoa into Peroxisomes
   (15Z)-tetracosenoyl-CoA [cytosol] + ATP [cytosol] + H2O [cytosol] -> (15Z)-tetracosenoyl-CoA [peroxisome] + ADP [cytosol] + H+ [cytosol] + Pi [cytosol]
   Genes: ABCD1 and ABCD2

3008. Transport of 11-Octadecenoyl Carnitine into the Mitochondrial Matrix
   11-Octadecenoyl Carnitine [cytosol] <-> 11-Octadecenoyl Carnitine [mitochondria]
   Genes: SLC25A20

3009. MAR06617
   thioredoxin [cytosol] <-> thioredoxin [nucleus]

3010. MAR06618
   H+ [inner mitochondria] + thioredoxin [cytosol] -> H+ [mitochondria] + thioredoxin [mitochondria]

3011. MAR06619
   oxidized thioredoxin [cytosol] <-> oxidized thioredoxin [nucleus]

3012. MAR06620
   H+ [inner mitochondria] + oxidized thioredoxin [cytosol] -> H+ [mitochondria] + oxidized thioredoxin [mitochondria]

3013. MAR06628
   retinol [extracellular] -> retinol [cytosol]
   Genes: (RBP1 and STRA6 and RBP4) or (RBP2 and STRA6 and RBP4)

3014. MAR06629
   retinol [cytosol] <-> retinol [endoplasmic reticulum]

3015. Transport of 3-Hydroxyoctadecadienoyl Coenzyme A from Mitochondria into Cytosol
   3-Hydroxyoctadecadienoyl Coenzyme A [mitochondria] <-> 3-Hydroxyoctadecadienoyl Coenzyme A [cytosol]
   Genes: DBI

3016. Transport of W-Hydroxydecanoic Acid by Diffusion
   W-Hydroxydecanoicacid [endoplasmic reticulum] <-> W-Hydroxydecanoicacid [cytosol]

3017. Transport of W-Hydroxydocosanoic Acid by Diffusion
   W-Hydroxydocosanoicacid [endoplasmic reticulum] <-> W-Hydroxydocosanoicacid [cytosol]

3018. Transport of W-Hydroxypalmitic Acid by Diffusion
   16-hydroxyhexadecanoic acid [endoplasmic reticulum] <-> 16-hydroxyhexadecanoic acid [cytosol]

3019. MAR08865
   16-hydroxyhexadecanoic acid [cytosol] <-> 16-hydroxyhexadecanoic acid [extracellular]

3020. Transport of Phytanoylcoa from Cytosol to Peroxisomes.
   ATP [cytosol] + H2O [cytosol] + phytanoyl-CoA [cytosol] -> ADP [cytosol] + H+ [cytosol] + phytanoyl-CoA [peroxisome] + Pi [cytosol]
   Genes: ABCD3

3021. Transport of Sebacic Acid into Cytosol (Diffusion)
   Sebacicacid [peroxisome] <-> Sebacicacid [cytosol]

3022. Transport of Sebacic Acid by Diffusion
   Sebacicacid [cytosol] <-> Sebacicacid [extracellular]

3023. Transport of Stearidonylcoa into Peroxisomes.
   (6Z,9Z,12Z,15Z)-octadecatetraenoyl-CoA [cytosol] + ATP [cytosol] + H2O [cytosol] -> (6Z,9Z,12Z,15Z)-octadecatetraenoyl-CoA [peroxisome] + ADP [cytosol] + H+ [cytosol] + Pi [cytosol]
   Genes: ABCD1

3024. Transport of Suberic Acid into Cytosol (Diffusion)
   Suberic Acid [peroxisome] <-> Suberic Acid [cytosol]

3025. Transport of Suberic Acid by Diffusion
   Suberic Acid [cytosol] <-> Suberic Acid [extracellular]

3026. Transport of Suberyl Carnitine into Cytosol
   Suberyl Carnitine [peroxisome] <-> Suberyl Carnitine [cytosol]
   Genes: SLC25A20

3027. Transport of Suberyl Carnitine
   Suberyl Carnitine [extracellular] <-> Suberyl Carnitine [cytosol]

3028. Transport of Alanylalanine by the Apical Pept1 Amino Acid Transporters
   H+ [extracellular] + D-alanyl-D-alanine [extracellular] -> H+ [cytosol] + D-alanyl-D-alanine [cytosol]
   Genes: SLC15A1

3029. Transport of L-Carnosine by the Apical Pept1 Amino Acid Transporters
   carnosine [extracellular] + H+ [extracellular] -> carnosine [cytosol] + H+ [cytosol]
   Genes: SLC15A1

3030. Transport of Carnosine
   carnosine [extracellular] <-> carnosine [cytosol]

3031. MAR06890
   4-hydroxybenzoate [cytosol] <-> 4-hydroxybenzoate [mitochondria]

3032. Transport of Glycyl-Glycine by the Apical Pept1 Amino Acid Transporters
   Glycyl-Glycine [extracellular] -> Glycyl-Glycine [cytosol]
   Genes: SLC15A1

3033. Transport of Glycylphenylalanine by the Apical Pept1 Amino Acid Transporters
   H+ [extracellular] + Glycyl-Phenylalanine [extracellular] -> H+ [cytosol] + Glycyl-Phenylalanine [cytosol]
   Genes: SLC15A1

3034. MAR06902
   all-trans-decaprenyl-diphosphate [cytosol] <-> all-trans-decaprenyl-diphosphate [mitochondria]

3035. ATP phosphohydrolase, EC 3.6.1.3, 3.6.1.5, 3.6.3.1, 3.6.3.10, 3.6.3.14, 3.6.3.8, 3.6.3.9, 3.6.4.3, 3.6.4.4, 3.6.4.6, 3.6.4.12, 3.6.4.13
   ADP [mitochondria] + 3 H+ [inner mitochondria] + Pi [mitochondria] -> ATP [mitochondria] + 2 H+ [mitochondria] + H2O [mitochondria]
   Genes: ATP5F1D and ATP5F1B and ATP5PB and ATP5F1E and ATP5MC2 and ATP5F1A and ATP5MC3 and ATP5PF and ATP5MJ and ATP5MC1 and ATP5F1C and ATP5MG and ATP5PD and ATP5ME and ATP5MK and ATP5F1EP2 and MT-ATP6 and MT-ATP8 and ATP5MF and ATP5PO and ATP5MGL

3036. Transport of Glycylsarcosine by the Apical Pept1 Amino Acid Transporters
   H+ [extracellular] + Glycylsarcosine [extracellular] -> H+ [cytosol] + Glycylsarcosine [cytosol]
   Genes: SLC15A1

3037. NADH:ubiquinone oxidoreductase, EC 1.6.5.3
   5 H+ [mitochondria] + NADH [mitochondria] + ubiquinone [mitochondria] -> 4 H+ [inner mitochondria] + NAD+ [mitochondria] + ubiquinol [mitochondria]
   Genes: NDUFS1 and NDUFA9 and NDUFB6 and NDUFS2 and NDUFS3 and NDUFA8 and NDUFB4 and NDUFB2 and NDUFS5 and MT-ND6 and NDUFA3 and NDUFS4 and MT-ND1 and NDUFC2 and NDUFB11 and MT-ND2 and NDUFB7 and MT-ND3 and NDUFAB1 and MT-ND4 and NDUFB5 and NDUFS8 and NDUFA12 and MT-ND5 and NDUFA10 and NDUFB10 and NDUFC1 and NDUFA2 and NDUFA11 and MT-ND4L and NDUFA13 and NDUFB9 and NDUFV2 and NDUFA6 and NDUFB8 and NDUFB3 and NDUFS7 and NDUFS6 and NDUFA7 and NDUFV3 and NDUFA1 and NDUFB1 and NDUFA5 and NDUFV1

3038. Transport of L-Histidine by Hpt3 Or Hpt4 Peptide Transporters
   H+ [lysosome] + histidine [lysosome] -> H+ [cytosol] + histidine [cytosol]
   Genes: SLC15A3 or SLC15A4

3039. MAR07109
   benzo[a]pyrene [extracellular] -> benzo[a]pyrene [cytosol]

3040. MAR07111
   naphthalene [extracellular] -> naphthalene [cytosol]

3041. MAR07113
   aflatoxin B1 [extracellular] -> aflatoxin B1 [cytosol]

3042. MAR07115
   trichloroethene [extracellular] -> trichloroethene [cytosol]

3043. MAR07117
   bromobenzene [extracellular] -> bromobenzene [cytosol]

3044. MAR07119
   7,12-dimethylbenz[a]anthracene [extracellular] -> 7,12-dimethylbenz[a]anthracene [cytosol]

3045. MAR07121
   4-(n-nitrosomethylamino)-1-(3-pyridyl)-1-butanone [extracellular] -> 4-(n-nitrosomethylamino)-1-(3-pyridyl)-1-butanone [cytosol]

3046. MAR07123
   1-nitronaphthalene [extracellular] -> 1-nitronaphthalene [cytosol]

3047. MAR07125
   1,1-dichloroethylene [extracellular] -> 1,1-dichloroethylene [cytosol]

3048. MAR07127
   1,2-dibromoethane [extracellular] -> 1,2-dibromoethane [cytosol]

3049. Transport of Leucylglycine by the Apical Pept1 Amino Acid Transporters
   H+ [extracellular] + Leucyl-Glycine [extracellular] -> H+ [cytosol] + Leucyl-Glycine [cytosol]
   Genes: SLC15A1

3050. MAR07182
   G00032 [Golgi apparatus] -> G00032 [extracellular]

3051. MAR07199
   [protein]-L-serine [cytosol] <-> [protein]-L-serine [lysosome]

3052. MAR07198
   [protein]-L-serine [lysosome] <-> [protein]-L-serine [endoplasmic reticulum]

3053. MAR07432
   [protein]-L-serine [Golgi apparatus] <-> [protein]-L-serine [lysosome]

3054. MAR07201
   Xyl-L-Ser-[protein] [endoplasmic reticulum] -> Xyl-L-Ser-[protein] [Golgi apparatus]

3055. MAR07223
   heparan sulfate proteoglycan [Golgi apparatus] -> heparan sulfate proteoglycan [extracellular]

3056. MAR07224
   heparan sulfate proteoglycan [extracellular] -> heparan sulfate proteoglycan [lysosome]

3057. MAR07228, EC 2.3.1.78
   acetyl-CoA [cytosol] + heparan sulfate, degradation product 2 [lysosome] -> CoA [cytosol] + H+ [lysosome] + heparan sulfate, degradation product 3 [lysosome]
   Genes: HGSNAT

3058. MAR07233, EC 2.3.1.78
   acetyl-CoA [cytosol] + heparan sulfate, degradation product 7 [lysosome] -> CoA [cytosol] + H+ [lysosome] + heparan sulfate, degradation product 8 [lysosome]
   Genes: HGSNAT

3059. MAR07239, EC 2.3.1.78
   acetyl-CoA [cytosol] + heparan sulfate, degradation product 13 [lysosome] -> CoA [cytosol] + H+ [lysosome] + heparan sulfate, degradation product 14 [lysosome]
   Genes: HGSNAT

3060. MAR07245, EC 2.3.1.78
   acetyl-CoA [cytosol] + heparan sulfate, degradation product 19 [lysosome] -> CoA [cytosol] + H+ [lysosome] + heparan sulfate, degradation product 20 [lysosome]
   Genes: HGSNAT

3061. MAR07252
   D-xylose [lysosome] -> D-xylose [cytosol]

3062. MAR08867
   D-xylose [cytosol] <-> D-xylose [extracellular]
   Genes: SLC2A3

3063. MAR07253
   xylitol [cytosol] <-> xylitol [extracellular]

3064. MAR07257
   dolichyl-phosphate [endoplasmic reticulum] -> dolichyl-phosphate [cytosol]

3065. MAR07272
   dolichyl-phosphate-D-mannose [cytosol] -> dolichyl-phosphate-D-mannose [endoplasmic reticulum]

3066. MAR07273
   G00006 [cytosol] -> G00006 [endoplasmic reticulum]

3067. MAR07283
   [protein]-L-asparagine [cytosol] <-> [protein]-L-asparagine [lysosome]

3068. MAR07284
   [protein]-L-asparagine [lysosome] <-> [protein]-L-asparagine [endoplasmic reticulum]

3069. MAR07294
   glucosyl-(alpha-D-mannosyl)6-beta-D-mannosyl-diacetylchitobiosyl-L-asparagine (protein) [endoplasmic reticulum] -> glucosyl-(alpha-D-mannosyl)6-beta-D-mannosyl-diacetylchitobiosyl-L-asparagine (protein) [Golgi apparatus]

3070. MAR07295
   (alpha-D-Glucosyl)3-(alpha-D-mannosyl)8-beta-D-mannosyl-diacetylchitobiosyl-L-asparagine (protein) [endoplasmic reticulum] -> (alpha-D-Glucosyl)3-(alpha-D-mannosyl)8-beta-D-mannosyl-diacetylchitobiosyl-L-asparagine (protein) [Golgi apparatus]

3071. MAR07296
   (alpha-D-Glucosyl)2-(alpha-D-mannosyl)8-beta-D-mannosyl-diacetylchitobiosyl-L-asparagine (protein) [endoplasmic reticulum] -> (alpha-D-Glucosyl)2-(alpha-D-mannosyl)8-beta-D-mannosyl-diacetylchitobiosyl-L-asparagine (protein) [Golgi apparatus]

3072. MAR07297
   (alpha-D-Glucosyl)-(alpha-D-mannosyl)8-beta-D-mannosyl-diacetylchitobiosyl-L-asparagine (protein) [endoplasmic reticulum] -> (alpha-D-Glucosyl)-(alpha-D-mannosyl)8-beta-D-mannosyl-diacetylchitobiosyl-L-asparagine (protein) [Golgi apparatus]

Subsystem: Transport